Prokaryote_Universal (emmamglass/reconstructor): tunicamycin biosynthesis
Organism: an organism or community that the file does not name
6 reactions.
The model file names no subsystems; reactions are grouped by the subsystem or pathway that their identifiers have in BiGG, VMH, KEGG or MetaCyc, so a group may be only a fragment of its pathway.

- UDP-N-acetylglucosamine → H2O + UDP-6-deoxy-5,6-ene-N-acetyl-D-glucosamine in the cytosol. rxn40811_c (EC 4.2.1.M11), no gene assigned.
- UDP-6-deoxy-5,6-ene-N-acetyl-D-glucosamine ⇌ UDP-6-deoxy-5,6-ene-GalNAc in the cytosol. rxn43001_c (EC 5.1.3.M3), no gene assigned.
- Uridine + UDP-6-deoxy-5,6-ene-GalNAc ⇌ UDP-N-acetyl-tunicaminyl-uracil in the cytosol. rxn42508_c (EC 4.1.99.M2), no gene assigned.
- H2O + UDP-N-acetyl-tunicaminyl-uracil ⇌ UDP + N-acetyl-tunicaminyl-uracil in the cytosol. rxn44179_c (EC 3.6.1.M1), no gene assigned.
- UDP-N-acetylglucosamine + N-acetyl-tunicaminyl-uracil ⇌ UDP + N-acetyl-D-glucosaminyl-N-acetyl-tunicaminyl-uracil in the cytosol. rxn46032_c (EC 2.4.1.M16), no gene assigned.
- H2O + N-acetyl-D-glucosaminyl-N-acetyl-tunicaminyl-uracil ⇌ Acetate + N-acetyl-D-glucosaminyl-tunicaminyl-uracil in the cytosol. rxn42034_c (EC 3.5.1.M4), no gene assigned.